Stanieria-Cyanosphaera (paromita98/RECONSTRUCTION-OF-GENOME-SCALE-METABOLIC-MODEL): glycerol-3-phosphate to cytochrome bo oxidase electron transfer
Organism: Stanieria cyanosphaera
7 reactions.

reaction | equation | compartment | EC | gene rule | PMID
rxn05739_c0: glycerol-3-phosphate dehydrogenase (menaquinone 7) | Glycerol-3-phosphate + Menaquinone 7 => Glycerone-phosphate + mql7 | cytosol | 1.1.5.3 | - | -
rxn08556_c0: sn-glycerol 3-phosphate:ubiquinone-8 oxidoreductase | Glycerol-3-phosphate + Ubiquinone-8 => Glycerone-phosphate + Ubiquinol-8 | cytosol | 1.1.5.3 | - | -
rxn08557_c0: glycerol-3-phosphate dehydrogenase (menaquinone-8) | Glycerol-3-phosphate + Menaquinone 8 => Glycerone-phosphate + Menaquinol 8 | cytosol | 1.1.5.3 | - | -
rxn08558_c0: anaerobic glycerol-3-phosphate dehydrogenase | Glycerol-3-phosphate + 2-Demethylmenaquinone 8 => Glycerone-phosphate + 2-Demethylmenaquinol 8 | cytosol | 1.1.5.3 | - | -
rxn13709_c0: glycerol-3-phosphate dehydrogenase (methylmenaquinone 7) | Glycerol-3-phosphate + methylmenaquinone 7 => Glycerone-phosphate + methymenaquinol 7 | cytosol | 1.1.5.3 | - | -
rxn14017_c0: sn-glycerol 3-phosphate:ubiquinone oxidoreductase | Glycerol-3-phosphate + Q => Glycerone-phosphate + QH2 | cytosol | 1.1.5.3 | - | -
rxn14229_c0: sn-glycerol 3-phosphate:quinone oxidoreductase | Glycerol-3-phosphate + Chinone => Glycerone-phosphate + Quinol | cytosol | 1.1.5.3 | - | -